Carbon metabolism - Psychrobacillus psychrodurans
KEGG pathway ppsn01200
Organism: Psychrobacillus psychrodurans (Prokaryotes > Bacteria > Bacilli > Psychrobacillus)
Projected from a reference pathway through KEGG orthologs, so not all of it need apply to this organism.
Class: Pathway map

[Glycolysis (Embden-Meyerhof pathway), glucose => pyruvate (module M00001, complete in this genome)]
1. alpha-D-Glucose => alpha-D-Glucose 6-phosphate. ATP + alpha-D-Glucose <=> ADP + alpha-D-Glucose 6-phosphate (R01786, EC 2.7.1.2). Catalysed by glucokinase: ACQCPR_01510.
2. alpha-D-Glucose 6-phosphate <=> D-Fructose 6-phosphate (R13199, EC 5.3.1.9). Catalysed by glucose-6-phosphate isomerase: ACQCPR_01535.
3. D-Fructose 6-phosphate => D-Fructose 1,6-bisphosphate. ATP + D-Fructose 6-phosphate <=> ADP + D-Fructose 1,6-bisphosphate (R00756, EC 2.7.1.11). Catalysed by 6-phosphofructokinase 1: pfkA (ACQCPR_12270).
4. D-Fructose 1,6-bisphosphate <=> Glycerone phosphate + D-Glyceraldehyde 3-phosphate (R01068, EC 4.1.2.13). Catalysed by fructose-bisphosphate aldolase, class II: ACQCPR_03420.
5. Glycerone phosphate <=> D-Glyceraldehyde 3-phosphate. D-Glyceraldehyde 3-phosphate <=> Glycerone phosphate (R01015, EC 5.3.1.1). Catalysed by triosephosphate isomerase (TIM): tpiA (ACQCPR_14340).
6. D-Glyceraldehyde 3-phosphate <=> 3-Phospho-D-glyceroyl phosphate. D-Glyceraldehyde 3-phosphate + Orthophosphate + NAD+ <=> 3-Phospho-D-glyceroyl phosphate + NADH + H+ (R01061, EC 1.2.1.12, 1.2.1.59). Catalysed by glyceraldehyde 3-phosphate dehydrogenase (phosphorylating): gap (ACQCPR_14350); glyceraldehyde-3-phosphate dehydrogenase (NAD(P)+) (phosphorylating): ACQCPR_12190. Alternatively: D-Glyceraldehyde 3-phosphate + Orthophosphate + NADP+ <=> 3-Phospho-D-glyceroyl phosphate + NADPH + H+ (R01063, EC 1.2.1.59). Catalysed by glyceraldehyde-3-phosphate dehydrogenase (NAD(P)+) (phosphorylating): ACQCPR_12190.
7. 3-Phospho-D-glyceroyl phosphate <=> 3-Phospho-D-glycerate. ATP + 3-Phospho-D-glycerate <=> ADP + 3-Phospho-D-glyceroyl phosphate (R01512, EC 2.7.2.3). Catalysed by phosphoglycerate kinase: ACQCPR_14345.
8. 3-Phospho-D-glycerate <=> 2-Phospho-D-glycerate. 2-Phospho-D-glycerate <=> 3-Phospho-D-glycerate (R01518, EC 5.4.2.11, 5.4.2.12). Catalysed by 2,3-bisphosphoglycerate-dependent phosphoglycerate mutase: ACQCPR_18555; 2,3-bisphosphoglycerate-independent phosphoglycerate mutase: gpmI (ACQCPR_14335).
9. 2-Phospho-D-glycerate <=> Phosphoenolpyruvate. 2-Phospho-D-glycerate <=> Phosphoenolpyruvate + H2O (R00658, EC 4.2.1.11). Catalysed by enolase 1/2/3: eno (ACQCPR_14330).
10. Phosphoenolpyruvate => Pyruvate. ATP + Pyruvate <=> ADP + Phosphoenolpyruvate (R00200, EC 2.7.1.40). Catalysed by pyruvate kinase: pyk (ACQCPR_12265).

[Citrate cycle (TCA cycle, Krebs cycle) (module M00009, complete in this genome)]
1. Acetyl-CoA + Oxaloacetate <=> Citrate. Citrate + CoA <=> Acetyl-CoA + H2O + Oxaloacetate (R00351, EC 2.3.3.1, 2.3.3.5). Catalysed by citrate synthase: ACQCPR_10070; 2-methylcitrate synthase: citZ (ACQCPR_12250).
2. Citrate => Isocitrate. Citrate <=> cis-Aconitate + H2O (R01325, EC 4.2.1.3). Catalysed by aconitate hydratase A / 2-methylisocitrate dehydratase: acnA (ACQCPR_09400). Then: Isocitrate <=> cis-Aconitate + H2O (R01900, EC 4.2.1.3). Catalysed by aconitate hydratase A / 2-methylisocitrate dehydratase: acnA. Alternatively: Citrate <=> Isocitrate (R01324, EC 4.2.1.3). Catalysed by aconitate hydratase A / 2-methylisocitrate dehydratase: acnA.
3. Isocitrate => 2-Oxoglutarate. Isocitrate + NADP+ <=> Oxalosuccinate + NADPH + H+ (R01899, EC 1.1.1.42). Catalysed by isocitrate dehydrogenase: icd (ACQCPR_12245). Then: Oxalosuccinate <=> 2-Oxoglutarate + CO2 (R00268, EC 1.1.1.42). Catalysed by isocitrate dehydrogenase: icd. Alternatively: Isocitrate + NADP+ <=> 2-Oxoglutarate + CO2 + NADPH + H+ (R00267, EC 1.1.1.42). Catalysed by isocitrate dehydrogenase: icd.
4. 2-Oxoglutarate + Enzyme N6-(lipoyl)lysine => [Dihydrolipoyllysine-residue succinyltransferase] S-succinyldihydrolipoyllysine. 2-Oxoglutarate + Thiamin diphosphate <=> 3-Carboxy-1-hydroxypropyl-ThPP + CO2 (R00621, EC 1.2.4.2). Catalysed by 2-oxoglutarate dehydrogenase E1 component: ACQCPR_08675. Then: 3-Carboxy-1-hydroxypropyl-ThPP + Enzyme N6-(lipoyl)lysine <=> [Dihydrolipoyllysine-residue succinyltransferase] S-succinyldihydrolipoyllysine + Thiamin diphosphate (R03316, EC 1.2.4.2). Catalysed by 2-oxoglutarate dehydrogenase E1 component: ACQCPR_08675. Alternatively: 2-Oxoglutarate + Enzyme N6-(lipoyl)lysine <=> [Dihydrolipoyllysine-residue succinyltransferase] S-succinyldihydrolipoyllysine + CO2 (R01700, EC 1.2.4.2). Catalysed by 2-oxoglutarate dehydrogenase E1 component: ACQCPR_08675.
5. [Dihydrolipoyllysine-residue succinyltransferase] S-succinyldihydrolipoyllysine => Succinyl-CoA + Enzyme N6-(dihydrolipoyl)lysine. Succinyl-CoA + Enzyme N6-(dihydrolipoyl)lysine <=> CoA + [Dihydrolipoyllysine-residue succinyltransferase] S-succinyldihydrolipoyllysine (R02570, EC 2.3.1.61). Catalysed by 2-oxoglutarate dehydrogenase E2 component (dihydrolipoamide succinyltransferase): odhB (ACQCPR_08680).
6. Enzyme N6-(dihydrolipoyl)lysine => Enzyme N6-(lipoyl)lysine. Enzyme N6-(dihydrolipoyl)lysine + NAD+ <=> Enzyme N6-(lipoyl)lysine + NADH + H+ (R07618, EC 1.8.1.4). Catalysed by dihydrolipoyl dehydrogenase: lpdA (ACQCPR_05710), lpdA (ACQCPR_10725).
Alternative to steps 4-5: 2-Oxoglutarate <=> Succinyl-CoA. 2 Reduced ferredoxin + Succinyl-CoA + CO2 + 2 H+ <=> 2 Oxidized ferredoxin + 2-Oxoglutarate + CoA (R01197, EC 1.2.7.11, 1.2.7.3). Catalysed by 2-oxoglutarate/2-oxoacid ferredoxin oxidoreductase subunit alpha: ACQCPR_06840; 2-oxoglutarate/2-oxoacid ferredoxin oxidoreductase subunit beta: ACQCPR_06845.
7. Succinyl-CoA <=> Succinate. ATP + Succinate + CoA <=> ADP + Orthophosphate + Succinyl-CoA (R00405, EC 6.2.1.5). Catalysed by succinyl-CoA synthetase alpha subunit: sucD (ACQCPR_06405); succinyl-CoA synthetase beta subunit: sucC (ACQCPR_06400). Alternatively: Succinyl-CoA + Acetate <=> Acetyl-CoA + Succinate (R10343, EC 2.8.3.18). Catalysed by succinyl-CoA:acetate CoA-transferase: ACQCPR_19465.
8. Succinate <=> Fumarate. Quinone + Succinate <=> Hydroquinone + Fumarate (R02164, EC 1.3.5.1). Catalysed by succinate dehydrogenase flavoprotein subunit: sdhA (ACQCPR_11935); succinate dehydrogenase iron-sulfur subunit: sdhB (ACQCPR_11930); succinate dehydrogenase cytochrome b subunit: ACQCPR_11940.
9. Fumarate <=> (S)-Malate. (S)-Malate <=> Fumarate + H2O (R01082, EC 4.2.1.2). Catalysed by fumarate hydratase, class I: ACQCPR_15395; fumarate hydratase, class II: fumC (ACQCPR_17860).
10. (S)-Malate => Oxaloacetate. (S)-Malate + NAD+ <=> Oxaloacetate + NADH + H+ (R00342, EC 1.1.1.37). Catalysed by malate dehydrogenase: mdh (ACQCPR_12240). Alternatively: (S)-Malate + Quinone <=> Oxaloacetate + Hydroquinone (R00361, EC 1.1.5.4). Catalysed by malate dehydrogenase (quinone): ACQCPR_19660.

[Pentose phosphate pathway, non-oxidative phase, fructose-6P => ribose-5P (module M00007, complete in this genome)]
1. D-Fructose 6-phosphate + D-Glyceraldehyde 3-phosphate <=> D-Erythrose 4-phosphate + D-Xylulose 5-phosphate (R01067, EC 2.2.1.1). Catalysed by transketolase: ACQCPR_04240, ACQCPR_04245, tkt (ACQCPR_07485).
2. D-Erythrose 4-phosphate + D-Fructose 6-phosphate <=> Sedoheptulose 7-phosphate + D-Glyceraldehyde 3-phosphate. Sedoheptulose 7-phosphate + D-Glyceraldehyde 3-phosphate <=> D-Erythrose 4-phosphate + D-Fructose 6-phosphate (R08575, EC 2.2.1.2). Catalysed by transaldolase: fsa (ACQCPR_03425).
3. Sedoheptulose 7-phosphate + D-Glyceraldehyde 3-phosphate <=> D-Ribose 5-phosphate + D-Xylulose 5-phosphate (R01641, EC 2.2.1.1). Catalysed by transketolase: ACQCPR_04240, ACQCPR_04245, tkt.
4. D-Xylulose 5-phosphate <=> D-Ribulose 5-phosphate. D-Ribulose 5-phosphate <=> D-Xylulose 5-phosphate (R01529, EC 5.1.3.1). Catalysed by ribulose-phosphate 3-epimerase: rpe (ACQCPR_06255).
5. D-Ribulose 5-phosphate <=> D-Ribose 5-phosphate. D-Ribose 5-phosphate <=> D-Ribulose 5-phosphate (R01056, EC 5.3.1.6). Catalysed by ribose 5-phosphate isomerase B: rpiB (ACQCPR_03490).

[Glyoxylate cycle (module M00012, complete in this genome)]
1. Acetyl-CoA + Oxaloacetate <=> Citrate. Reaction R00351 (ACQCPR_10070, citZ), as in step 1 of module M00009.
2. Citrate => cis-Aconitate. Reaction R01325 (acnA), as in step 2 of module M00009.
3. cis-Aconitate => Isocitrate. Reaction R01900 (acnA), as in step 2 of module M00009.
4. Isocitrate => Glyoxylate. Isocitrate <=> Succinate + Glyoxylate (R00479, EC 4.1.3.1). Catalysed by isocitrate/methylisocitrate lyase: aceA (ACQCPR_01215).
5. Acetyl-CoA + Glyoxylate <=> (S)-Malate. (S)-Malate + CoA <=> Acetyl-CoA + H2O + Glyoxylate (R00472, EC 2.3.3.9). Catalysed by malate synthase: aceB (ACQCPR_01220).
6. (S)-Malate <=> Oxaloacetate. Reaction R00342 (mdh), as in step 10 of module M00009.

[Glycine cleavage system (module M00621, complete in this genome)]
1. Glycine + Lipoylprotein <=> [Protein]-S8-aminomethyldihydrolipoyllysine + CO2 (R03425, EC 1.4.4.2). Catalysed by glycine cleavage system P protein (glycine dehydrogenase) subunit 1: gcvPA (ACQCPR_10915); glycine cleavage system P protein (glycine dehydrogenase) subunit 2: gcvPB (ACQCPR_10910).
2. [Protein]-S8-aminomethyldihydrolipoyllysine + Tetrahydrofolate <=> Dihydrolipoylprotein + 5,10-Methylenetetrahydrofolate + Ammonia (R04125, EC 2.1.2.10). Catalysed by glycine cleavage system T protein (aminomethyltransferase): gcvT (ACQCPR_10920).
3. Dihydrolipoylprotein => Lipoylprotein. Dihydrolipoylprotein + NAD+ <=> Lipoylprotein + NADH + H+ (R03815, EC 1.8.1.4). Catalysed by dihydrolipoyl dehydrogenase: lpdA.
4. From the substrate of step 2: Glycine + Tetrahydrofolate => Ammonia + 5,10-Methylenetetrahydrofolate. Glycine + Tetrahydrofolate + NAD+ <=> 5,10-Methylenetetrahydrofolate + Ammonia + CO2 + NADH + H+ (R01221, EC 1.4.1.27). Catalysed by glycine cleavage system P protein (glycine dehydrogenase) subunit 1: gcvPA; glycine cleavage system P protein (glycine dehydrogenase) subunit 2: gcvPB; dihydrolipoyl dehydrogenase: lpdA; glycine cleavage system T protein (aminomethyltransferase): gcvT; glycine cleavage system H protein: gcvH (ACQCPR_13610).

[Serine biosynthesis, glycerate-3P => serine (module M00020, complete in this genome)]
1. 3-Phospho-D-glycerate => 3-Phosphonooxypyruvate. 3-Phospho-D-glycerate + NAD+ <=> 3-Phosphonooxypyruvate + NADH + H+ (R01513, EC 1.1.1.95). Catalysed by D-3-phosphoglycerate dehydrogenase / 2-oxoglutarate reductase: ACQCPR_03995, serA (ACQCPR_15540).
2. 3-Phosphonooxypyruvate => O-Phospho-L-serine. O-Phospho-L-serine + 2-Oxoglutarate <=> 3-Phosphonooxypyruvate + L-Glutamate (R04173, EC 2.6.1.52). Catalysed by phosphoserine aminotransferase: serC (ACQCPR_09485).
3. O-Phospho-L-serine => L-Serine. O-Phospho-L-serine + H2O <=> L-Serine + Orthophosphate (R00582, EC 3.1.3.3). Catalysed by phosphoserine phosphatase: ACQCPR_15535.

[Cysteine biosynthesis, serine => cysteine (module M00021, complete in this genome)]
1. L-Serine => O-Acetyl-L-serine. L-Serine + Acetyl-CoA <=> O-Acetyl-L-serine + CoA (R00586, EC 2.3.1.30). Catalysed by serine O-acetyltransferase: cysE (ACQCPR_19210).
2. O-Acetyl-L-serine + Hydrogen sulfide => L-Cysteine. O-Acetyl-L-serine + Hydrogen sulfide <=> L-Cysteine + Acetate (R00897, EC 2.5.1.47). Catalysed by cysteine synthase: cysK (ACQCPR_00395).

[Phosphate acetyltransferase-acetate kinase pathway, acetyl-CoA => acetate (module M00579, complete in this genome)]
1. Acetyl-CoA <=> Acetyl phosphate. Acetyl-CoA + Orthophosphate <=> CoA + Acetyl phosphate (R00230, EC 2.3.1.8). Catalysed by phosphate acetyltransferase: pta (ACQCPR_03230).
2. Acetyl phosphate <=> Acetate. ATP + Acetate <=> ADP + Acetyl phosphate (R00315, EC 2.7.2.1). Catalysed by acetate kinase: ACQCPR_12350.

[Reductive pentose phosphate cycle (Calvin cycle) (module M00165, partly present)]
1. CO2 + D-Ribulose 1,5-bisphosphate => 3-Phospho-D-glycerate. Reaction R00024. No gene is listed for this step.
2. 3-Phospho-D-glycerate <=> 3-Phospho-D-glyceroyl phosphate. Reaction R01512 (ACQCPR_14345), as in step 7 of module M00001.
3. 3-Phospho-D-glyceroyl phosphate <=> D-Glyceraldehyde 3-phosphate. Reaction R01061 (gap, ACQCPR_12190), as in step 6 of module M00001. Alternatively: Reaction R01063 (ACQCPR_12190), as in step 6 of module M00001.
4. D-Glyceraldehyde 3-phosphate <=> Glycerone phosphate. Reaction R01015 (tpiA), as in step 5 of module M00001.
5. D-Glyceraldehyde 3-phosphate + Glycerone phosphate <=> D-Fructose 1,6-bisphosphate. Reaction R01068 (ACQCPR_03420), as in step 4 of module M00001.
6. D-Fructose 1,6-bisphosphate => D-Fructose 6-phosphate. D-Fructose 1,6-bisphosphate + H2O <=> D-Fructose 6-phosphate + Orthophosphate (R00762, EC 3.1.3.11). Catalysed by fructose-1,6-bisphosphatase II: glpX (ACQCPR_03435).
7. D-Fructose 6-phosphate + D-Glyceraldehyde 3-phosphate <=> D-Erythrose 4-phosphate + D-Xylulose 5-phosphate. Reaction R01067 (ACQCPR_04240, ACQCPR_04245, tkt), as in step 1 of module M00007.
8. D-Erythrose 4-phosphate + Glycerone phosphate => Sedoheptulose 1,7-bisphosphate. Sedoheptulose 1,7-bisphosphate <=> Glycerone phosphate + D-Erythrose 4-phosphate (R01829, EC 4.1.2.13). Catalysed by fructose-bisphosphate aldolase, class II: ACQCPR_03420.
9. From the product of step 7: D-Erythrose 4-phosphate + D-Fructose 6-phosphate <=> Sedoheptulose 7-phosphate + D-Glyceraldehyde 3-phosphate. Reaction R08575 (fsa), as in step 2 of module M00007.
10. From the product of step 8: Sedoheptulose 1,7-bisphosphate => Sedoheptulose 7-phosphate. Reaction R01845. No gene is listed for this step.
11. Sedoheptulose 7-phosphate + D-Glyceraldehyde 3-phosphate <=> D-Ribose 5-phosphate + D-Xylulose 5-phosphate. Reaction R01641 (ACQCPR_04240, ACQCPR_04245, tkt), as in step 3 of module M00007.
12. D-Ribose 5-phosphate <=> D-Ribulose 5-phosphate. Reaction R01056 (rpiB), as in step 5 of module M00007.
13. From the product of step 11: D-Xylulose 5-phosphate <=> D-Ribulose 5-phosphate. Reaction R01529 (rpe), as in step 4 of module M00007.
14. D-Ribulose 5-phosphate => D-Ribulose 1,5-bisphosphate. Reaction R01523. No gene is listed for this step.

[Reductive citrate cycle (Arnon-Buchanan cycle) (module M00173, partly present)]
1. Acetyl-CoA <=> Pyruvate. 2 Reduced ferredoxin + Acetyl-CoA + CO2 + 2 H+ <=> 2 Oxidized ferredoxin + Pyruvate + CoA (R01196, EC 1.2.7.11). Catalysed by 2-oxoglutarate/2-oxoacid ferredoxin oxidoreductase subunit alpha: ACQCPR_06840; 2-oxoglutarate/2-oxoacid ferredoxin oxidoreductase subunit beta: ACQCPR_06845.
2. Pyruvate => Phosphoenolpyruvate. Reaction R00199 or R00206. No gene is listed for this step.
3. Phosphoenolpyruvate => Oxaloacetate. Reaction R00345. No gene is listed for this step.
Alternative to steps 2-3: Pyruvate => Oxaloacetate. ATP + Pyruvate + HCO3- <=> ADP + Orthophosphate + Oxaloacetate (R00344, EC 6.4.1.1). Catalysed by pyruvate carboxylase: pyc (ACQCPR_05815).
4. Oxaloacetate <=> (S)-Malate. Reaction R00342 (mdh), as in step 10 of module M00009.
5. (S)-Malate <=> Fumarate. Reaction R01082 (ACQCPR_15395, fumC), as in step 9 of module M00009.
6. Fumarate <=> Succinate. Reaction R02164 (sdhA, sdhB, ACQCPR_11940), as in step 8 of module M00009.
7. Succinate <=> Succinyl-CoA. Reaction R00405 (sucD, sucC), as in step 7 of module M00009.
8. Succinyl-CoA <=> 2-Oxoglutarate. Reaction R01197 (ACQCPR_06840, ACQCPR_06845), as in the alternative to steps 4-5 of module M00009.
9. 2-Oxoglutarate <=> Isocitrate. Reaction R00267 (icd), as in step 3 of module M00009.
10. Isocitrate => cis-Aconitate. Reaction R01900 (acnA), as in step 2 of module M00009.
11. cis-Aconitate => Citrate. Reaction R01325 (acnA), as in step 2 of module M00009.
12. Citrate => (3S)-Citryl-CoA. Reaction R01322. No gene is listed for this step.
13. (3S)-Citryl-CoA => Oxaloacetate + Acetyl-CoA. Reaction R00354. No gene is listed for this step.

[Semi-phosphorylative Entner-Doudoroff pathway, gluconate => glycerate-3P (module M00308, partly present)]
1. D-Gluconic acid => 2-Dehydro-3-deoxy-D-gluconate. Reaction R01538. No gene is listed for this step.
2. 2-Dehydro-3-deoxy-D-gluconate => 2-Dehydro-3-deoxy-6-phospho-D-gluconate. ATP + 2-Dehydro-3-deoxy-D-gluconate <=> ADP + 2-Dehydro-3-deoxy-6-phospho-D-gluconate (R01541, EC 2.7.1.45). Catalysed by 2-dehydro-3-deoxygluconokinase: ACQCPR_04030.
3. 2-Dehydro-3-deoxy-6-phospho-D-gluconate <=> D-Glyceraldehyde 3-phosphate + Pyruvate (R05605, EC 4.1.2.14). Catalysed by 2-dehydro-3-deoxyphosphogluconate aldolase / (4S)-4-hydroxy-2-oxoglutarate aldolase: ACQCPR_04035.
4. D-Glyceraldehyde 3-phosphate <=> 3-Phospho-D-glyceroyl phosphate. Reaction R01061 (gap, ACQCPR_12190), as in step 6 of module M00001. Alternatively: Reaction R01063 (ACQCPR_12190), as in step 6 of module M00001.
5. 3-Phospho-D-glyceroyl phosphate <=> 3-Phospho-D-glycerate. Reaction R01512 (ACQCPR_14345), as in step 7 of module M00001.

[Propanoyl-CoA metabolism, propanoyl-CoA => succinyl-CoA (module M00741, partly present)]
1. Propanoyl-CoA => (S)-Methylmalonyl-CoA. ATP + Propanoyl-CoA + HCO3- <=> ADP + Orthophosphate + (S)-Methylmalonyl-CoA (R01859, EC 6.4.1.3). Catalysed by propionyl-CoA carboxylase beta subunit: ACQCPR_09850.
2. (S)-Methylmalonyl-CoA => (R)-Methylmalonyl-CoA. (R)-Methylmalonyl-CoA <=> (S)-Methylmalonyl-CoA (R02765, EC 5.1.99.1). Catalysed by methylmalonyl-CoA/ethylmalonyl-CoA epimerase: mce (ACQCPR_09855).
3. (R)-Methylmalonyl-CoA <=> Succinyl-CoA (R00833, EC 5.4.99.2). Catalysed by methylmalonyl-CoA mutase: scpA (ACQCPR_09875), ACQCPR_09880.

[Further reactions]
Acetyl-CoA => Malonyl-CoA. ATP + Acetyl-CoA + HCO3- <=> ADP + Orthophosphate + Malonyl-CoA (R00742, EC 6.4.1.2). Catalysed by acetyl-CoA carboxylase, biotin carboxylase subunit: ACQCPR_05960, accC (ACQCPR_10815); acetyl-CoA carboxylase carboxyl transferase subunit alpha: ACQCPR_12275; acetyl-CoA carboxylase carboxyl transferase subunit beta: accD (ACQCPR_12280); acetyl-CoA carboxylase biotin carboxyl carrier protein: ACQCPR_05965, accB (ACQCPR_10820).
Crotonoyl-CoA <=> (S)-3-Hydroxybutanoyl-CoA. (S)-3-Hydroxybutanoyl-CoA <=> Crotonoyl-CoA + H2O (R03026, EC 4.2.1.150). Catalysed by short-chain-enoyl-CoA hydratase: ACQCPR_14555.
(S)-3-Hydroxybutanoyl-CoA <=> Acetoacetyl-CoA. (S)-3-Hydroxybutanoyl-CoA + NAD+ <=> Acetoacetyl-CoA + NADH + H+ (R01975, EC 1.1.1.35). Catalysed by 3-hydroxyacyl-CoA dehydrogenase: ACQCPR_13630.
Acetoacetyl-CoA <=> Acetyl-CoA. 2 Acetyl-CoA <=> CoA + Acetoacetyl-CoA (R00238, EC 2.3.1.9). Catalysed by acetyl-CoA C-acetyltransferase: ACQCPR_03370, ACQCPR_04190, ACQCPR_07505.
(2S)-Ethylmalonyl-CoA <=> (2R)-Ethylmalonyl-CoA (R09979, EC 5.1.99.1). Catalysed by methylmalonyl-CoA/ethylmalonyl-CoA epimerase: mce.
Hydrogen peroxide => Oxygen. 2 Hydrogen peroxide <=> Oxygen + 2 H2O (R00009, EC 1.11.1.6). Catalysed by catalase: ACQCPR_08100, ACQCPR_14395, ACQCPR_16325, ACQCPR_18285.
Glycine => L-Serine. 5,10-Methylenetetrahydrofolate + Glycine + H2O <=> Tetrahydrofolate + L-Serine (R00945, EC 2.1.2.1). Catalysed by glycine hydroxymethyltransferase: glyA (ACQCPR_03500).
(S)-Malate <=> Pyruvate. (S)-Malate + NAD+ <=> Pyruvate + CO2 + NADH + H+ (R00214, EC 1.1.1.38). Catalysed by malate dehydrogenase (oxaloacetate-decarboxylating): ACQCPR_00965, ACQCPR_12760.
Acetate => Acetyl-CoA. ATP + Acetate + CoA <=> AMP + Diphosphate + Acetyl-CoA (R00235, EC 6.2.1.1). Catalysed by acetyl-CoA synthetase: mbcS (ACQCPR_12385), acsA (ACQCPR_12475).
10-Formyltetrahydrofolate => 5,10-Methenyltetrahydrofolate. 5,10-Methenyltetrahydrofolate + H2O <=> 10-Formyltetrahydrofolate + H+ (R01655, EC 3.5.4.9). Catalysed by methylenetetrahydrofolate dehydrogenase (NADP+) / methenyltetrahydrofolate cyclohydrolase: folD (ACQCPR_10800).
5,10-Methenyltetrahydrofolate => 5,10-Methylenetetrahydrofolate. 5,10-Methylenetetrahydrofolate + NADP+ <=> 5,10-Methenyltetrahydrofolate + NADPH (R01220, EC 1.5.1.5). Catalysed by methylenetetrahydrofolate dehydrogenase (NADP+) / methenyltetrahydrofolate cyclohydrolase: folD.
Propanoyl-CoA => Propenoyl-CoA. Electron-transferring flavoprotein + Propanoyl-CoA <=> Reduced electron-transferring flavoprotein + Propenoyl-CoA (R04432, EC 1.3.8.1). Catalysed by butyryl-CoA dehydrogenase: ACQCPR_03385.
Oxaloacetate => Phosphoenolpyruvate. ATP + Oxaloacetate <=> ADP + Phosphoenolpyruvate + CO2 (R00341, EC 4.1.1.49). Catalysed by phosphoenolpyruvate carboxykinase (ATP): pckA (ACQCPR_12815).
D-Ribose 5-phosphate <=> 5-Phospho-alpha-D-ribose 1-diphosphate. ATP + D-Ribose 5-phosphate <=> AMP + 5-Phospho-alpha-D-ribose 1-diphosphate (R01049, EC 2.7.6.1). Catalysed by ribose-phosphate pyrophosphokinase: ACQCPR_00270.
(Z)-But-2-ene-1,2,3-tricarboxylate <=> (2S,3R)-3-Hydroxybutane-1,2,3-tricarboxylate. (2S,3R)-3-Hydroxybutane-1,2,3-tricarboxylate <=> (Z)-But-2-ene-1,2,3-tricarboxylate + H2O (R04425, EC 4.2.1.99). Catalysed by aconitate hydratase A / 2-methylisocitrate dehydratase: acnA.
Pyruvate => Acetyl-CoA. Pyruvate + CoA + NAD+ <=> Acetyl-CoA + CO2 + NADH + H+ (R00209, EC 1.2.1.104). Catalysed by pyruvate dehydrogenase E1 component subunit alpha: pdhA (ACQCPR_05695); pyruvate dehydrogenase E1 component subunit beta: ACQCPR_05700; dihydrolipoyl dehydrogenase: lpdA; pyruvate dehydrogenase E2 component (dihydrolipoyllysine-residue acetyltransferase): ACQCPR_05705.
Butanoyl-CoA => Crotonoyl-CoA. Butanoyl-CoA + FAD <=> FADH2 + Crotonoyl-CoA (R01175, EC 1.3.8.1). Catalysed by butyryl-CoA dehydrogenase: ACQCPR_03385.
(S)-3-Hydroxybutanoyl-CoA <=> Acetoacetyl-CoA. (S)-3-Hydroxybutanoyl-CoA + NADP+ <=> Acetoacetyl-CoA + NADPH + H+ (R01976, EC 1.1.1.157). Catalysed by 3-hydroxybutyryl-CoA dehydrogenase: ACQCPR_03375, ACQCPR_06895.
2-Oxoglutarate => Succinyl-CoA. 2-Oxoglutarate + CoA + NAD+ <=> Succinyl-CoA + CO2 + NADH + H+ (R08549, EC 1.2.1.105). Catalysed by 2-oxoglutarate dehydrogenase E1 component: ACQCPR_08675; dihydrolipoyl dehydrogenase: lpdA; 2-oxoglutarate dehydrogenase E2 component (dihydrolipoamide succinyltransferase): odhB.
alpha-D-Glucose 6-phosphate <=> beta-D-Fructose 6-phosphate (R02740, EC 5.3.1.9). Catalysed by glucose-6-phosphate isomerase: ACQCPR_01535.
L-Serine => Ammonia + Pyruvate. L-Serine <=> Pyruvate + Ammonia (R00220, EC 4.3.1.17, 4.3.1.19). Catalysed by L-serine dehydratase: sdaAB (ACQCPR_06285), sdaAA (ACQCPR_06290); threonine dehydratase: ACQCPR_04950, ilvA (ACQCPR_08105).
Formaldehyde => Formate. S-(Hydroxymethyl)glutathione + NAD+ <=> S-Formylglutathione + NADH + H+ (R06983, EC 1.1.1.284). Catalysed by S-(hydroxymethyl)glutathione dehydrogenase / alcohol dehydrogenase: ACQCPR_15365.

[Modules complete in this genome]
Serine biosynthesis, glycerate-3P => serine (M00020)
Cysteine biosynthesis, serine => cysteine (M00021)
Citrate cycle, first carbon oxidation, oxaloacetate => 2-oxoglutarate (M00010)
Citrate cycle, second carbon oxidation, 2-oxoglutarate => oxaloacetate (M00011)
Glyoxylate cycle (M00012)
Glycolysis, core module involving three-carbon compounds (M00002)
PRPP biosynthesis, ribose-5P => PRPP (M00005)
Glycolysis (Embden-Meyerhof pathway), glucose => pyruvate (M00001)
Pentose phosphate pathway, non-oxidative phase, fructose-6P => ribose-5P (M00007)
Citrate cycle (TCA cycle, Krebs cycle) (M00009)
Glycine cleavage system (M00621)
Phosphate acetyltransferase-acetate kinase pathway, acetyl-CoA => acetate (M00579)
Pyruvate oxidation, pyruvate => acetyl-CoA (M00307)
